One subsystem of Path2Models BMID000000141570, a genome-scale metabolic model of Methylobacterium nodulans (strain ORS2060 / LMG 21967): 4 reactions and 2 genes.
The model assigns no subsystems; reactions are grouped by the KEGG pathway of their KEGG reaction, so a group may be only a fragment of its pathway. Arrows are two-way because the pipeline did not curate directions.

1. protein N6-(octanoyl)lysine:sulfur sulfurtransferase, EC 2.8.1.8
   2 5'-deoxyadenosine + 2 L-methionine zwitterion + a [lipoyl-carrier protein] N6-lipoyl-L-lysine <=> 2 S-adenosyl-L-methionine + Protein N6-(octanoyl)lysine + 2 a sulfur acceptor  (intracellular)
   Genes: Mnod_6533

2. octanoyl-[acp]:protein N6-octanoyltransferase, EC 2.3.1.181
   apoprotein + octanoyl-[acyl-carrier protein] <=> Protein N6-(octanoyl)lysine + holo-[acyl-carrier protein]  (intracellular)
   Genes: Mnod_6295

3. lipoyl-[acp]:protein N6-lipoyltransferase, EC 2.3.1.181
   holo-[acyl-carrier protein] + a [lipoyl-carrier protein] N6-lipoyl-L-lysine <=> Lipoyl-[acp] + apoprotein  (intracellular)
   Genes: Mnod_6295

4. octanoyl-[acp]:sulfur sulfurtransferase, EC 2.8.1.8
   2 5'-deoxyadenosine + 2 L-methionine zwitterion + Lipoyl-[acp] <=> 2 S-adenosyl-L-methionine + 2 a sulfur acceptor + octanoyl-[acyl-carrier protein]  (intracellular)
   Genes: Mnod_6533

Genes: Mnod_6533, Mnod_6295

Subsystem: Lipoic acid metabolism